Fructose and mannose metabolism in an organism or community that the file does not name
Subsystem of allOutput (diCenzo-GC/S_meliloti_pSymA_swapping), a genome-scale metabolic model of an organism or community that the file does not name. It holds 8 reactions and 11 genes.
The model file names no subsystems; reactions are grouped by the subsystem or pathway that their identifiers have in BiGG, VMH, KEGG or MetaCyc, so a group may be only a fragment of its pathway.

1. GDP:D-mannose-1-phosphate guanylyltransferase (rxn00640_c0), EC 2.7.7.22
   D-Mannose1-phosphate + GDP <-> H+ + Phosphate + GDP-mannose  (cytosol)
   Genes: Annotated_BL225C.CDS.12720

2. L-Rhamnose ketol-isomerase (rxn01761_c0), EC 5.3.1.14
   L-Rhamnose <-> L-Rhamnulose  (cytosol)
   Genes: Annotated_BL225C.CDS.7377

3. ATP:L-rhamnulose 1-phosphotransferase (rxn02161_c0), EC 2.7.1.5
   ATP + L-Rhamnulose <-> ADP + L-Rhamnulose 1-phosphate  (cytosol)
   Genes: Annotated_BL225C.CDS.12909

4. L-Rhamnulose-1-phosphate lactaldehyde-lyase (rxn01621_c0), EC 4.1.2.19
   L-Rhamnulose 1-phosphate <-> Glycerone-phosphate + L-Lactaldehyde  (cytosol)
   Genes: Annotated_BL225C.CDS.7378 and Annotated_BL225C.CDS.7378

5. D-Fructose 1-phosphate D-glyceraldehyde-3-phosphate-lyase (rxn01870_c0), EC 4.1.2.13
   D-fructose-1-phosphate <-> Glycerone-phosphate + D-Glyceraldehyde  (cytosol)
   Genes: Annotated_BL225C.CDS.12532 or Annotated_BL225C.CDS.13180

6. ATP:L-rhamnulose 1-phosphotransferase (rxn02161), EC 2.7.1.5
   ATP + L-Rhamnulose <-> ADP + L-Rhamnulose 1-phosphate  (cytosol)
   Genes: Annotated_BL225C.CDS.7385

7. D-Mannitol:NAD+ 2-oxidoreductase (rxn00629_c0), EC 1.1.1.11, 1.1.1.124, 1.1.1.138
   NAD + D-Mannitol <-> NADH + H+ + D-Fructose  (cytosol)
   Genes: Annotated_BL225C.CDS.9398

8. D-Glucitol:NAD+ 2-oxidoreductase (rxn00634_c0), EC 1.1.1.124, 1.1.1.138, 1.1.1.14
   NAD + Sorbitol <-> NADH + H+ + D-Fructose  (cytosol)
   Genes: Annotated_BL225C.CDS.11792 or Annotated_BL225C.CDS.10264 or Annotated_BL225C.CDS.8385